Glycerolipid metabolism in Chlamydia trachomatis serovar A (strain A2497)
Subsystem of Path2Models BMID000000142015, a genome-scale metabolic model of Chlamydia trachomatis serovar A (strain A2497). It holds 2 reactions and 7 genes.
The model assigns no subsystems; reactions are grouped by the KEGG pathway of their KEGG reaction, so a group may be only a fragment of its pathway. Arrows are two-way because the pipeline did not curate directions.

1. acyl-CoA:1-acyl-sn-glycerol-3-phosphate 2-O-acyltransferase (MNXR7806_i), EC 2.3.1.51
   a 1,2-diacylglycerol-3-phosphate + CoA <-> 1-acyl-sn-glycerol 3-phosphate + acyl-CoA  (intracellular)
   Genes: CTR_4551 or CTR_7791 or MetaCyc_GJU4_480_MONOMER or MetaCyc_GJU4_824_MONOMER

2. acyl-CoA:sn-glycerol-3-phosphate 1-O-acyltransferase (MNXR6027_i), EC 2.3.1.15
   CoA + 1-acyl-sn-glycerol 3-phosphate <-> acyl-CoA + sn-glycerol 3-phosphate(2-)  (intracellular)
   Genes: CTR_8121 or CTR_8171 or MetaCyc_GJU4_858_MONOMER

Genes: CTR_4551, CTR_7791, MetaCyc_GJU4_480_MONOMER, MetaCyc_GJU4_824_MONOMER, CTR_8121, CTR_8171, MetaCyc_GJU4_858_MONOMER